Carbon fixation in photosynthetic organisms in an organism or community that the file does not name
Subsystem of Zea_mays_SEED_model (pascalschlaepferprivate/fba_model_tests), a genome-scale metabolic model of an organism or community that the file does not name. It holds 7 reactions.
The model file names no subsystems; reactions are grouped by the subsystem or pathway that their identifiers have in BiGG, VMH, KEGG or MetaCyc, so a group may be only a fragment of its pathway.

1. 3 phospho D glycerate carboxy lyase dimerizing D ribulose 1 5 bisphosphate forming x0 (rxn00018_x0), EC 4.1.1.39
   H2O + CO2 + D-Ribulose 1,5-bisphosphate => 2 H+ + 2 3-Phosphoglycerate  (peroxisome_0)
   Genes: unknown gene

2. ATP:D-ribulose-5-phosphate 1-phosphotransferase (rxn01111_d0), EC 2.7.1.19
   ATP + D-Ribulose5-phosphate => ADP + H+ + D-Ribulose 1,5-bisphosphate  (stroma_0)
   Genes: unknown gene

3. 3 phospho D glycerate carboxy lyase dimerizing D ribulose 1 5 bisphosphate forming d0 (rxn00018_d0), EC 4.1.1.39
   H2O + CO2 + D-Ribulose 1,5-bisphosphate => 2 H+ + 2 3-Phosphoglycerate  (stroma_0)
   Genes: unknown gene

4. Sedoheptulose 1,7-bisphosphate D-glyceraldehyde-3-phosphate-lyase (rxn01334_c0), EC 4.1.2.-, 4.1.2.13
   Sedoheptulose 1,7-bisphosphate <=> Glycerone-phosphate + D-Erythrose4-phosphate  (cytosol_0)
   Genes: unknown gene

5. Sedoheptulose 1,7-bisphosphate D-glyceraldehyde-3-phosphate-lyase (rxn01334_d0), EC 4.1.2.-, 4.1.2.13
   Sedoheptulose 1,7-bisphosphate <=> Glycerone-phosphate + D-Erythrose4-phosphate  (stroma_0)
   Genes: unknown gene

6. Sedoheptulose 1,7-bisphosphate 1-phosphohydrolase (rxn01345_c0), EC 3.1.3.11, 3.1.3.37
   H2O + Sedoheptulose 1,7-bisphosphate <=> Phosphate + Sedoheptulose7-phosphate  (cytosol_0)
   Genes: unknown gene

7. Sedoheptulose 1,7-bisphosphate 1-phosphohydrolase (rxn01345_d0), EC 3.1.3.11, 3.1.3.37
   H2O + Sedoheptulose 1,7-bisphosphate <=> Phosphate + Sedoheptulose7-phosphate  (stroma_0)
   Genes: unknown gene